One subsystem of Path2Models BMID000000142478, a genome-scale metabolic model of Hydrogenobaculum sp. HO: 2 reactions and 4 genes.
The model assigns no subsystems; reactions are grouped by the KEGG pathway of their KEGG reaction, so a group may be only a fragment of its pathway. Arrows are two-way because the pipeline did not curate directions.

1. acyl-CoA:1-acyl-sn-glycerol-3-phosphate 2-O-acyltransferase, EC 2.3.1.51
   a 1,2-diacylglycerol-3-phosphate + CoA <-> 1-acyl-sn-glycerol 3-phosphate + acyl-CoA  (intracellular)
   Genes: HydHO_0423 or HydHO_0695

2. acyl-CoA:sn-glycerol-3-phosphate 1-O-acyltransferase, EC 2.3.1.15
   CoA + 1-acyl-sn-glycerol 3-phosphate <-> acyl-CoA + sn-glycerol 3-phosphate(2-)  (intracellular)
   Genes: HydHO_0234 or HydHO_1187

Subsystem: Glycerolipid metabolism